2025-01-08_Scott_draft-model-from-KBase-MSP-gapfilled (C-CoMP-STC/GEM-mit1002): Fatty Acid Degradation
Organism: an organism or community that the file does not name
12 reactions and 9 genes.
The model file names no subsystems; reactions are grouped by the subsystem or pathway that their identifiers have in BiGG, VMH, KEGG or MetaCyc, so a group may be only a fragment of its pathway.

- FAD + H+ + Octanoyl-CoA <=> FADH2 + (2E)-Octenoyl-CoA in the cytosol. Octanoyl-CoA:oxygen 2-oxidoreductase (EC 1.3.3.6, 1.3.99.-, 1.3.99.13, 1.3.99.3), encoded by (1683_gene and 2818_gene and 2784_gene) or 2137_gene.
- NAD + (S)-3-Hydroxybutyryl-CoA <=> NADH + H+ + Acetoacetyl-CoA in the cytosol. (S)-3-Hydroxybutanoyl-CoA:NAD+ oxidoreductase (EC 1.1.1.211, 1.1.1.35), encoded by (1248_gene and 1681_gene) or (1248_gene and 1681_gene).
- 2 Acetyl-CoA <=> CoA + Acetoacetyl-CoA in the cytosol. Acetyl-CoA:acetyl-CoA C-acetyltransferase (EC 2.3.1.9), encoded by 1607_gene or (1682_gene and 1247_gene) or 1682_gene.
- FAD + H+ + Lauroyl-CoA <=> FADH2 + (2E)-Dodecenoyl-CoA in the cytosol. Lauroyl-CoA:(acceptor) 2,3-oxidoreductase (EC 1.3.3.6, 1.3.99.-, 1.3.99.13, 1.3.99.3), encoded by 1683_gene and 2818_gene and 2784_gene.
- FAD + H+ + Decanoyl-CoA <=> FADH2 + (2E)-Decenoyl-CoA in the cytosol. Decanoyl-CoA:(acceptor) 2,3-oxidoreductase (EC 1.3.3.6, 1.3.99.-, 1.3.99.13, 1.3.99.3), encoded by (1683_gene and 2818_gene and 2784_gene) or 2137_gene.
- FAD + H+ + Glutaryl-CoA => CO2 + Crotonyl-CoA + FADH2 in the cytosol. Glutaryl-CoA:(acceptor) 2,3-oxidoreductase (decarboxylating) (EC 1.3.99.7), encoded by 1683_gene and 2818_gene and 2784_gene.
- Crotonyl-CoA + FADH2 => FAD + H+ + Butyryl-CoA in the cytosol. Butanoyl-CoA:oxygen 2-oxidoreductase (EC 1.3.99.2, 1.3.99.-, 1.3.8.1, 1.3.99.3, 1.3.3.6), encoded by 1683_gene and 2818_gene and 2784_gene.
- FAD + H+ + Myristoyl-CoA <=> FADH2 + (2E)-Tetradecenoyl-CoA in the cytosol. Tetradecanoyl-CoA:(acceptor) 2,3-oxidoreductase (EC 1.3.3.6, 1.3.99.-, 1.3.99.13, 1.3.99.3), encoded by (1683_gene and 2818_gene and 2784_gene) or 2137_gene.
- (S)-3-Hydroxybutyryl-CoA <=> (R)-3-Hydroxybutanoyl-CoA in the cytosol. (S)-3-Hydroxybutanoyl-CoA 3-epimerase (EC 5.1.2.3), encoded by 1248_gene and 1681_gene.
- FAD + H+ + Palmitoyl-CoA <=> FADH2 + (2E)-Hexadecenoyl-CoA in the cytosol. Palmitoyl-CoA:oxygen 2-oxidoreductase (EC 1.3.99.13, 1.3.99.-, 1.3.99.3, 1.3.3.6, 1.3.8.9), encoded by (1683_gene and 2818_gene and 2784_gene) or 2137_gene.
- FAD + H+ + Hexanoyl-CoA <=> FADH2 + (2E)-Hexenoyl-CoA in the cytosol. Hexanoyl-CoA:(acceptor) 2,3-oxidoreductase (EC 1.3.99.13, 1.3.99.-, 1.3.8.1, 1.3.99.3, 1.3.3.6), encoded by (1683_gene and 2818_gene and 2784_gene) or 2137_gene.
- (S)-3-Hydroxybutyryl-CoA => H2O + Crotonyl-CoA in the cytosol. (S)-3-Hydroxybutanoyl-CoA hydro-lyase (EC 4.2.1.17, 4.2.1.55, 4.2.1.-), encoded by 1248_gene and 1681_gene.